UTI89 (PaulineGHG/aucomana): coenzyme A biosynthesis II (eukaryotic)
Organism: an organism or community that the file does not name
3 reactions and 3 genes.

1. flavoprotein affecting synthesis of DNA and pantothenate metabolism
   H+ + (R)-4'-phosphopantothenoyl-L-cysteine -> 4'-phosphopantetheine + CO2  (cytosol)
   Genes: UTI89_C4183

2. phosphopantetheine adenylyltransferase
   H+ + 4'-phosphopantetheine + ATP -> 3'-dephospho-CoA + diphosphate  (cytosol)
   Genes: UTI89_C4177

3. dephospho-CoA kinase
   3'-dephospho-CoA + ATP -> H+ + CoA + ADP  (cytosol)
   Genes: UTI89_C0111

Genes: UTI89_C0111, UTI89_C4183, UTI89_C4177